Microbial metabolism in diverse environments - Pseudoalteromonas sp. R3 (part 1 of 2)
KEGG pathway psrr01120
Organism: Pseudoalteromonas sp. R3 (Prokaryotes > Bacteria > other Gammaproteobacteria > Pseudoalteromonas)
Derived from the reference map by orthology, which does not show that the pathway is active here.
Class: Pathway map

[Pentose phosphate pathway, oxidative phase, glucose-6P => ribulose-5P (module M00006, complete in this genome)]
Step 1: beta-D-Glucose 6-phosphate <=> D-Glucono-1,5-lactone 6-phosphate. beta-D-Glucose 6-phosphate + NADP+ <=> D-Glucono-1,5-lactone 6-phosphate + NADPH + H+ (R02736, EC 1.1.1.363, 1.1.1.49). Catalysed by glucose-6-phosphate 1-dehydrogenase: zwf (ELR70_17420). Alternatively: beta-D-Glucose 6-phosphate + NAD+ <=> D-Glucono-1,5-lactone 6-phosphate + NADH + H+ (R10907, EC 1.1.1.363). Catalysed by glucose-6-phosphate 1-dehydrogenase: zwf.
Step 2: D-Glucono-1,5-lactone 6-phosphate <=> 6-Phospho-D-gluconate. D-Glucono-1,5-lactone 6-phosphate + H2O <=> 6-Phospho-D-gluconate (R02035, EC 3.1.1.31). Catalysed by 6-phosphogluconolactonase: pgl (ELR70_17415).
Step 3: 6-Phospho-D-gluconate <=> D-Ribulose 5-phosphate. 6-Phospho-D-gluconate + NADP+ <=> D-Ribulose 5-phosphate + CO2 + NADPH + H+ (R01528, EC 1.1.1.44). Catalysed by 6-phosphogluconate dehydrogenase: gndA (ELR70_15320). Alternatively: 6-Phospho-D-gluconate + NAD+ <=> D-Ribulose 5-phosphate + CO2 + NADH + H+ (R10221, EC 1.1.1.343). Catalysed by 6-phosphogluconate dehydrogenase: gndA.

[Pentose phosphate pathway, non-oxidative phase, fructose-6P => ribose-5P (module M00007, complete in this genome)]
Step 1: D-Fructose 6-phosphate + D-Glyceraldehyde 3-phosphate <=> D-Erythrose 4-phosphate + D-Xylulose 5-phosphate (R01067, EC 2.2.1.1). Catalysed by transketolase: tkt (ELR70_10695), ELR70_18825, ELR70_18830.
Step 2: D-Erythrose 4-phosphate + D-Fructose 6-phosphate <=> Sedoheptulose 7-phosphate + D-Glyceraldehyde 3-phosphate. Sedoheptulose 7-phosphate + D-Glyceraldehyde 3-phosphate <=> D-Erythrose 4-phosphate + D-Fructose 6-phosphate (R08575, EC 2.2.1.2). Catalysed by transaldolase: tal (ELR70_08805).
Step 3: Sedoheptulose 7-phosphate + D-Glyceraldehyde 3-phosphate <=> D-Ribose 5-phosphate + D-Xylulose 5-phosphate (R01641, EC 2.2.1.1). Catalysed by transketolase: tkt, ELR70_18825, ELR70_18830.
Step 4: D-Xylulose 5-phosphate <=> D-Ribulose 5-phosphate. D-Ribulose 5-phosphate <=> D-Xylulose 5-phosphate (R01529, EC 5.1.3.1). Catalysed by ribulose-phosphate 3-epimerase: ELR70_05940.
Step 5: D-Ribulose 5-phosphate <=> D-Ribose 5-phosphate. D-Ribose 5-phosphate <=> D-Ribulose 5-phosphate (R01056, EC 5.3.1.6). Catalysed by ribose 5-phosphate isomerase A: rpiA (ELR70_08600).

[Entner-Doudoroff pathway, glucose-6P => glyceraldehyde-3P + pyruvate (module M00008, complete in this genome)]
Step 1: beta-D-Glucose 6-phosphate <=> D-Glucono-1,5-lactone 6-phosphate. Reaction R02736 (zwf), as in step 1 of module M00006.
Step 2: D-Glucono-1,5-lactone 6-phosphate <=> 6-Phospho-D-gluconate. Reaction R02035 (pgl), as in step 2 of module M00006.
Step 3: 6-Phospho-D-gluconate <=> 2-Dehydro-3-deoxy-6-phospho-D-gluconate. 6-Phospho-D-gluconate <=> 2-Dehydro-3-deoxy-6-phospho-D-gluconate + H2O (R02036, EC 4.2.1.12). Catalysed by phosphogluconate dehydratase: ELR70_13040.
Step 4: 2-Dehydro-3-deoxy-6-phospho-D-gluconate <=> D-Glyceraldehyde 3-phosphate + Pyruvate (R05605, EC 4.1.2.14). Catalysed by 2-dehydro-3-deoxyphosphogluconate aldolase / (4S)-4-hydroxy-2-oxoglutarate aldolase: eda (ELR70_13045).

[Assimilatory sulfate reduction, sulfate => H2S (module M00176, complete in this genome)]
Step 1: Sulfate <=> Adenylyl sulfate. ATP + Sulfate <=> Diphosphate + Adenylyl sulfate (R00529, EC 2.7.7.4). Catalysed by sulfate adenylyltransferase subunit 1: cysN (ELR70_06245); sulfate adenylyltransferase subunit 2: cysD (ELR70_06250).
Step 2: Adenylyl sulfate <=> 3'-Phosphoadenylyl sulfate. ATP + Adenylyl sulfate <=> ADP + 3'-Phosphoadenylyl sulfate (R00509, EC 2.7.1.25). Catalysed by adenylylsulfate kinase: cysC (ELR70_06235).
Step 3: 3'-Phosphoadenylyl sulfate <=> Sulfite. Thioredoxin + 3'-Phosphoadenylyl sulfate <=> Thioredoxin disulfide + Sulfite + Adenosine 3',5'-bisphosphate (R02021, EC 1.8.4.8). Catalysed by phosphoadenosine phosphosulfate reductase: ELR70_23295.
Step 4: Sulfite <=> Hydrogen sulfide. Hydrogen sulfide + 3 NADP+ + 3 H2O <=> Sulfite + 3 NADPH + 3 H+ (R00858, EC 1.8.1.2). Catalysed by sulfite reductase (NADPH) flavoprotein alpha-component: ELR70_23305; sulfite reductase (NADPH) hemoprotein beta-component: cysI (ELR70_23300).

[Phosphate acetyltransferase-acetate kinase pathway, acetyl-CoA => acetate (module M00579, complete in this genome)]
Step 1: Acetyl-CoA <=> Acetyl phosphate. Acetyl-CoA + Orthophosphate <=> CoA + Acetyl phosphate (R00230, EC 2.3.1.8). Catalysed by phosphate acetyltransferase: ELR70_16515.
Step 2: Acetyl phosphate <=> Acetate. ATP + Acetate <=> ADP + Acetyl phosphate (R00315, EC 2.7.2.1). Catalysed by acetate kinase: ELR70_16510.

[CAM (Crassulacean acid metabolism), dark (module M00168, complete in this genome)]
Step 1: Phosphoenolpyruvate + CO2 <=> Oxaloacetate. Orthophosphate + Oxaloacetate <=> H2O + Phosphoenolpyruvate + CO2 (R00345, EC 4.1.1.31). Catalysed by phosphoenolpyruvate carboxylase: ELR70_01325.
Step 2: Oxaloacetate <=> (S)-Malate. (S)-Malate + NAD+ <=> Oxaloacetate + NADH + H+ (R00342, EC 1.1.1.37). Catalysed by malate dehydrogenase: ELR70_08590.

[Reductive pentose phosphate cycle (Calvin cycle) (module M00165, partly present)]
Step 1: CO2 + D-Ribulose 1,5-bisphosphate <=> 3-Phospho-D-glycerate. Reaction R00024. No gene is listed for this step.
Step 2: 3-Phospho-D-glycerate <=> 3-Phospho-D-glyceroyl phosphate. ATP + 3-Phospho-D-glycerate <=> ADP + 3-Phospho-D-glyceroyl phosphate (R01512, EC 2.7.2.3). Catalysed by phosphoglycerate kinase: pgk (ELR70_21940).
Step 3: 3-Phospho-D-glyceroyl phosphate <=> D-Glyceraldehyde 3-phosphate. D-Glyceraldehyde 3-phosphate + Orthophosphate + NAD+ <=> 3-Phospho-D-glyceroyl phosphate + NADH + H+ (R01061, EC 1.2.1.12). Catalysed by glyceraldehyde 3-phosphate dehydrogenase (phosphorylating): ELR70_12485, gap (ELR70_13050).
Step 4: D-Glyceraldehyde 3-phosphate <=> Glycerone phosphate (R01015, EC 5.3.1.1). Catalysed by triosephosphate isomerase (TIM): ELR70_17360.
Step 5: D-Glyceraldehyde 3-phosphate + Glycerone phosphate <=> D-Fructose 1,6-bisphosphate. Reaction R01068. No gene is listed for this step.
Step 6: D-Fructose 1,6-bisphosphate <=> D-Fructose 6-phosphate. D-Fructose 1,6-bisphosphate + H2O <=> D-Fructose 6-phosphate + Orthophosphate (R00762, EC 3.1.3.11). Catalysed by fructose-1,6-bisphosphatase I: ELR70_07250.
Step 7: D-Fructose 6-phosphate + D-Glyceraldehyde 3-phosphate <=> D-Erythrose 4-phosphate + D-Xylulose 5-phosphate. Reaction R01067 (tkt, ELR70_18825, ELR70_18830), as in step 1 of module M00007.
Step 8: D-Erythrose 4-phosphate + Glycerone phosphate <=> Sedoheptulose 1,7-bisphosphate. Reaction R01829. No gene is listed for this step.
Step 9: From the product of step 7: D-Erythrose 4-phosphate + D-Fructose 6-phosphate <=> Sedoheptulose 7-phosphate + D-Glyceraldehyde 3-phosphate. Reaction R08575 (tal), as in step 2 of module M00007.
Step 10: From the product of step 8: Sedoheptulose 1,7-bisphosphate <=> Sedoheptulose 7-phosphate. Reaction R01845. No gene is listed for this step.
Step 11: Sedoheptulose 7-phosphate + D-Glyceraldehyde 3-phosphate <=> D-Ribose 5-phosphate + D-Xylulose 5-phosphate. Reaction R01641 (tkt, ELR70_18825, ELR70_18830), as in step 3 of module M00007.
Step 12: D-Ribose 5-phosphate <=> D-Ribulose 5-phosphate. Reaction R01056 (rpiA), as in step 5 of module M00007.
Step 13: From the product of step 11: D-Xylulose 5-phosphate <=> D-Ribulose 5-phosphate. Reaction R01529 (ELR70_05940), as in step 4 of module M00007.
Step 14: D-Ribulose 5-phosphate <=> D-Ribulose 1,5-bisphosphate. ATP + D-Ribulose 5-phosphate <=> ADP + D-Ribulose 1,5-bisphosphate (R01523, EC 2.7.1.19). Catalysed by phosphoribulokinase: ELR70_22885.

[Reductive citrate cycle (Arnon-Buchanan cycle) (module M00173, partly present)]
Step 1: Acetyl-CoA <=> Pyruvate. Reaction R01196 or R10866. No gene is listed for this step.
Step 2: Pyruvate <=> Phosphoenolpyruvate. ATP + Pyruvate + H2O <=> AMP + Phosphoenolpyruvate + Orthophosphate (R00199, EC 2.7.9.2). Catalysed by pyruvate, water dikinase: ELR70_02105.
Step 3: Phosphoenolpyruvate <=> Oxaloacetate. Reaction R00345 (ELR70_01325), as in step 1 of module M00168.
Step 4: Oxaloacetate <=> (S)-Malate. Reaction R00342 (ELR70_08590), as in step 2 of module M00168.
Step 5: (S)-Malate <=> Fumarate. (S)-Malate <=> Fumarate + H2O (R01082, EC 4.2.1.2). Catalysed by fumarate hydratase, class I: ELR70_16895; fumarate hydratase, class II: ELR70_05135.
Step 6: Fumarate <=> Succinate. Quinone + Succinate <=> Hydroquinone + Fumarate (R02164, EC 1.3.5.1). Catalysed by succinate dehydrogenase flavoprotein subunit: ELR70_16195; succinate dehydrogenase iron-sulfur subunit: ELR70_16190; succinate dehydrogenase cytochrome b subunit: sdhC (ELR70_16205); succinate dehydrogenase membrane anchor subunit: sdhD (ELR70_16200).
Step 7: Succinate <=> Succinyl-CoA. ATP + Succinate + CoA <=> ADP + Orthophosphate + Succinyl-CoA (R00405, EC 6.2.1.5). Catalysed by succinyl-CoA synthetase alpha subunit: sucD (ELR70_16170); succinyl-CoA synthetase beta subunit: ELR70_16175.
Step 8: Succinyl-CoA <=> 2-Oxoglutarate. Reaction R01197. No gene is listed for this step.
Step 9: 2-Oxoglutarate <=> Isocitrate. Isocitrate + NADP+ <=> 2-Oxoglutarate + CO2 + NADPH + H+ (R00267, EC 1.1.1.42). Catalysed by isocitrate dehydrogenase: ELR70_12925.
Step 10: Isocitrate <=> cis-Aconitate. Isocitrate <=> cis-Aconitate + H2O (R01900, EC 4.2.1.3). Catalysed by aconitate hydratase 2 / 2-methylisocitrate dehydratase: acnB (ELR70_05595), ELR70_15595.
Step 11: cis-Aconitate <=> Citrate. Citrate <=> cis-Aconitate + H2O (R01325, EC 4.2.1.3). Catalysed by aconitate hydratase 2 / 2-methylisocitrate dehydratase: acnB, ELR70_15595.
Step 12: Citrate <=> (3S)-Citryl-CoA. Reaction R01322. No gene is listed for this step.
Step 13: (3S)-Citryl-CoA <=> Oxaloacetate + Acetyl-CoA. Reaction R00354. No gene is listed for this step.

[Formaldehyde assimilation, serine pathway (module M00346, partly present)]
Step 1: Glycine <=> L-Serine. 5,10-Methylenetetrahydrofolate + Glycine + H2O <=> Tetrahydrofolate + L-Serine (R00945, EC 2.1.2.1). Catalysed by glycine hydroxymethyltransferase: ELR70_20010.
Step 2: L-Serine <=> Hydroxypyruvate. Reaction R00588. No gene is listed for this step.
Step 3: Hydroxypyruvate <=> D-Glycerate. D-Glycerate + NAD+ <=> Hydroxypyruvate + NADH + H+ (R01388, EC 1.1.1.29). Catalysed by glycerate dehydrogenase: ELR70_10000.
Step 4: D-Glycerate <=> 2-Phospho-D-glycerate. Reaction R08572. No gene is listed for this step.
Step 5: 2-Phospho-D-glycerate <=> Phosphoenolpyruvate. 2-Phospho-D-glycerate <=> Phosphoenolpyruvate + H2O (R00658, EC 4.2.1.11). Catalysed by enolase 1/2/3: ELR70_09670.
Step 6: Phosphoenolpyruvate <=> Oxaloacetate. Reaction R00345 (ELR70_01325), as in step 1 of module M00168.
Step 7: Oxaloacetate <=> (S)-Malate. Reaction R00342 (ELR70_08590), as in step 2 of module M00168.
Step 8: (S)-Malate <=> L-Malyl-CoA. Reaction R01256. No gene is listed for this step.
Step 9: L-Malyl-CoA <=> Glyoxylate. Reaction R00473. No gene is listed for this step.
Step 10: Glyoxylate <=> Glycine. Reaction R00588. No gene is listed for this step.

[Methylcitrate cycle (module M00982, partly present)]
Step 1: Oxaloacetate + Propanoyl-CoA <=> 2-Methylcitrate. 2-Methylcitrate + CoA <=> Propanoyl-CoA + Oxaloacetate + H2O (R00931, EC 2.3.3.5). Catalysed by 2-methylcitrate synthase: ELR70_04030.
Step 2: 2-Methylcitrate <=> 2-Methyl-trans-aconitate. Reaction R11263. No gene is listed for this step.
Step 3: 2-Methyl-trans-aconitate <=> (Z)-But-2-ene-1,2,3-tricarboxylate (R11264, EC 5.3.3.-). Catalysed by 2-methylaconitate isomerase: prpF (ELR70_04040).
Step 4: (Z)-But-2-ene-1,2,3-tricarboxylate <=> (2S,3R)-3-Hydroxybutane-1,2,3-tricarboxylate. (2S,3R)-3-Hydroxybutane-1,2,3-tricarboxylate <=> (Z)-But-2-ene-1,2,3-tricarboxylate + H2O (R04425, EC 4.2.1.99). Catalysed by aconitate hydratase 2 / 2-methylisocitrate dehydratase: acnB, ELR70_15595.
Step 5: (2S,3R)-3-Hydroxybutane-1,2,3-tricarboxylate <=> Succinate. (2S,3R)-3-Hydroxybutane-1,2,3-tricarboxylate <=> Pyruvate + Succinate (R00409, EC 4.1.3.30). Catalysed by isocitrate/methylisocitrate lyase: ELR70_02180; methylisocitrate lyase: prpB (ELR70_04025).
Step 6: Succinate <=> Fumarate. Reaction R02164 (ELR70_16195, ELR70_16190, sdhC, sdhD), as in step 6 of module M00173.
Step 7: Fumarate <=> (S)-Malate. Reaction R01082 (ELR70_16895, ELR70_05135), as in step 5 of module M00173.
Step 8: (S)-Malate <=> Oxaloacetate. Reaction R00342 (ELR70_08590), as in step 2 of module M00168.

[Further reactions]
* Acetyl-CoA <=> Malonyl-CoA. ATP + Acetyl-CoA + HCO3- <=> ADP + Orthophosphate + Malonyl-CoA (R00742, EC 6.4.1.2). Catalysed by acetyl-CoA carboxylase, biotin carboxylase subunit: accC (ELR70_23065); acetyl-CoA carboxylase carboxyl transferase subunit alpha: accA (ELR70_18370); acetyl-CoA carboxylase carboxyl transferase subunit beta: ELR70_10290; acetyl-CoA carboxylase biotin carboxyl carrier protein: ELR70_23060.
* 3-Hydroxypropionyl-CoA <=> Propenoyl-CoA. 3-Hydroxypropionyl-CoA <=> Propenoyl-CoA + H2O (R03045, EC 4.2.1.17). Catalysed by 3-hydroxyacyl-CoA dehydrogenase / enoyl-CoA hydratase / 3-hydroxybutyryl-CoA epimerase / enoyl-CoA isomerase: fadB (ELR70_04955).
* Crotonoyl-CoA <=> (S)-3-Hydroxybutanoyl-CoA. (S)-3-Hydroxybutanoyl-CoA <=> Crotonoyl-CoA + H2O (R03026, EC 4.2.1.17). Catalysed by 3-hydroxyacyl-CoA dehydrogenase / enoyl-CoA hydratase / 3-hydroxybutyryl-CoA epimerase / enoyl-CoA isomerase: fadB.
* (S)-3-Hydroxybutanoyl-CoA <=> Acetoacetyl-CoA. (S)-3-Hydroxybutanoyl-CoA + NAD+ <=> Acetoacetyl-CoA + NADH + H+ (R01975, EC 1.1.1.35). Catalysed by 3-hydroxyacyl-CoA dehydrogenase / enoyl-CoA hydratase / 3-hydroxybutyryl-CoA epimerase / enoyl-CoA isomerase: fadB.
* Acetoacetyl-CoA <=> Acetyl-CoA. 2 Acetyl-CoA <=> CoA + Acetoacetyl-CoA (R00238, EC 2.3.1.16, 2.3.1.9). Catalysed by acetyl-CoA C-acetyltransferase: ELR70_16300; acetyl-CoA acyltransferase: fadA (ELR70_04950), fadI (ELR70_12210).
* 2-Hydroxymuconate <=> gamma-Oxalocrotonate (R03966, EC 5.3.2.6). Catalysed by 4-oxalocrotonate tautomerase: ELR70_20850.
* 2-Hydroxy-5-methyl-cis,cis-muconate <=> 2-Oxo-5-methyl-cis-muconate (R05389, EC 5.3.2.6). Catalysed by 4-oxalocrotonate tautomerase: ELR70_20850.
* Acetoacetyl-CoA <=> (R)-3-Hydroxybutanoyl-CoA. (R)-3-Hydroxybutanoyl-CoA + NADP+ <=> Acetoacetyl-CoA + NADPH + H+ (R01977, EC 1.1.1.36). Catalysed by acetoacetyl-CoA reductase: ELR70_10395.
* (R)-3-Hydroxybutanoyl-CoA <=> Crotonoyl-CoA. (R)-3-Hydroxybutanoyl-CoA <=> Crotonoyl-CoA + H2O (R03027, EC 4.2.1.55). Catalysed by 3-hydroxybutyryl-CoA dehydratase: ELR70_03340.
* Oxaloacetate + Acetyl-CoA <=> Citrate. Citrate + CoA <=> Acetyl-CoA + H2O + Oxaloacetate (R00351, EC 2.3.3.1, 2.3.3.5). Catalysed by citrate synthase: ELR70_16210; 2-methylcitrate synthase: ELR70_04030.
* Isocitrate <=> Oxalosuccinate. Isocitrate + NADP+ <=> Oxalosuccinate + NADPH + H+ (R01899, EC 1.1.1.42). Catalysed by isocitrate dehydrogenase: ELR70_12925.
* Oxalosuccinate <=> 2-Oxoglutarate. Oxalosuccinate <=> 2-Oxoglutarate + CO2 (R00268, EC 1.1.1.42). Catalysed by isocitrate dehydrogenase: ELR70_12925.
* 2-Oxoglutarate <=> L-Glutamate. L-Glutamate + NADP+ + H2O <=> 2-Oxoglutarate + Ammonia + NADPH + H+ (R00248, EC 1.4.1.13). Catalysed by glutamate synthase (NADPH) small chain: ELR70_11755.
* 5-Oxopentanoate <=> Glutarate. 5-Oxopentanoate + NAD+ + H2O <=> Glutarate + NADH + H+ (R02401, EC 1.2.1.20). Catalysed by succinate-semialdehyde dehydrogenase / glutarate-semialdehyde dehydrogenase: ELR70_21205.
* L-Lysine <=> D-Lysine (R00460, EC 5.1.1.10). Catalysed by amino-acid racemase: ELR70_01070.
* (R)-2-Hydroxyglutarate <=> 2-Oxoglutarate (R13036, EC 1.1.-.-). Catalysed by (R)-2-hydroxyglutarate dehydrogenase: ELR70_02095.
* alpha-D-Glucose 6-phosphate <=> beta-D-Glucose 6-phosphate (R02739, EC 5.1.3.15). Catalysed by glucose-6-phosphate 1-epimerase: ELR70_24155.
* 5-Carboxy-2-pentenoyl-CoA <=> (3S)-3-Hydroxyadipyl-CoA. 5-Carboxy-2-pentenoyl-CoA + H2O <=> (3S)-3-Hydroxyadipyl-CoA (R06942, EC 4.2.1.17). Catalysed by 3-hydroxyacyl-CoA dehydrogenase / enoyl-CoA hydratase / 3-hydroxybutyryl-CoA epimerase / enoyl-CoA isomerase: fadB.
* (3S)-3-Hydroxyadipyl-CoA <=> 3-Oxoadipyl-CoA. (3S)-3-Hydroxyadipyl-CoA + NAD+ <=> 3-Oxoadipyl-CoA + NADH + H+ (R06941, EC 1.1.1.35). Catalysed by 3-hydroxyacyl-CoA dehydrogenase / enoyl-CoA hydratase / 3-hydroxybutyryl-CoA epimerase / enoyl-CoA isomerase: fadB.
* 3-Oxoadipyl-CoA <=> Succinyl-CoA. Succinyl-CoA + Acetyl-CoA <=> CoA + 3-Oxoadipyl-CoA (R00829, EC 2.3.1.16). Catalysed by acetyl-CoA acyltransferase: fadA, fadI.
* Acetate <=> Acetyl-CoA. ATP + Acetate + CoA <=> AMP + Diphosphate + Acetyl-CoA (R00235, EC 6.2.1.1). Catalysed by acetyl-CoA synthetase: acs (ELR70_07805).
* 10-Formyltetrahydrofolate <=> 5,10-Methenyltetrahydrofolate. 5,10-Methenyltetrahydrofolate + H2O <=> 10-Formyltetrahydrofolate + H+ (R01655, EC 3.5.4.9). Catalysed by methylenetetrahydrofolate dehydrogenase (NADP+) / methenyltetrahydrofolate cyclohydrolase: folD (ELR70_09510).
* 5,10-Methenyltetrahydrofolate <=> 5,10-Methylenetetrahydrofolate. 5,10-Methylenetetrahydrofolate + NADP+ <=> 5,10-Methenyltetrahydrofolate + NADPH (R01220, EC 1.5.1.5). Catalysed by methylenetetrahydrofolate dehydrogenase (NADP+) / methenyltetrahydrofolate cyclohydrolase: folD.
* Cadaverine <=> 5-Aminopentanal. Cadaverine + 2-Oxoglutarate <=> 5-Aminopentanal + L-Glutamate (R12214, EC 2.6.1.82). Catalysed by putrescine aminotransferase: ELR70_22760.
* (2R)-3-Sulfolactate <=> 3-Sulfopyruvate. (2R)-3-Sulfolactate + NAD+ <=> 3-Sulfopyruvate + NADH + H+ (R07136, EC 1.1.1.37). Catalysed by malate dehydrogenase: ELR70_08590.
* L-Aspartate <=> 4-Phospho-L-aspartate. ATP + L-Aspartate <=> ADP + 4-Phospho-L-aspartate (R00480, EC 2.7.2.4). Catalysed by aspartate kinase: lysC (ELR70_16450); bifunctional aspartokinase / homoserine dehydrogenase 1: ELR70_20025; bifunctional aspartokinase / homoserine dehydrogenase 2: ELR70_05875.
* 4-Phospho-L-aspartate <=> L-Aspartate 4-semialdehyde. L-Aspartate 4-semialdehyde + Orthophosphate + NADP+ <=> 4-Phospho-L-aspartate + NADPH + H+ (R02291, EC 1.2.1.11). Catalysed by aspartate-semialdehyde dehydrogenase: asd (ELR70_02060), ELR70_10275.
* 5-Carboxymethyl-2-hydroxymuconate <=> 5-Carboxy-2-oxohept-3-enedioate (R04379, EC 5.3.3.10). Catalysed by 5-carboxymethyl-2-hydroxymuconate isomerase: ELR70_07560.
* 3-Oxopropanoate <=> Acetyl-CoA. 3-Oxopropanoate + CoA + NAD+ <=> Acetyl-CoA + CO2 + NADH + H+ (R00705, EC 1.2.1.18, 1.2.1.27). Catalysed by malonate-semialdehyde dehydrogenase (acetylating) / methylmalonate-semialdehyde dehydrogenase: mmsA (ELR70_16295).
* 3-Oxopropanoate <=> Acetyl-CoA. 3-Oxopropanoate + CoA + NADP+ <=> Acetyl-CoA + CO2 + NADPH + H+ (R00706, EC 1.2.1.18). Catalysed by malonate-semialdehyde dehydrogenase (acetylating) / methylmalonate-semialdehyde dehydrogenase: mmsA.
* D-Fructose 6-phosphate <=> D-Fructose 1,6-bisphosphate. ATP + D-Fructose 6-phosphate <=> ADP + D-Fructose 1,6-bisphosphate (R00756, EC 2.7.1.11). Catalysed by 6-phosphofructokinase 1: ELR70_10785.
* (S)-Malate <=> Pyruvate + CO2. (S)-Malate + NADP+ <=> Pyruvate + CO2 + NADPH + H+ (R00216, EC 1.1.1.40). Catalysed by malate dehydrogenase (oxaloacetate-decarboxylating)(NADP+): ELR70_05860.
* Anthranilate <=> Catechol. Anthranilate + Oxygen + NADH + H+ <=> Catechol + Ammonia + CO2 + NAD+ (R00823, EC 1.14.12.1). Catalysed by anthranilate 1,2-dioxygenase small subunit: ELR70_02785.
* Anthranilate <=> Catechol. Anthranilate + Oxygen + NADPH + H+ <=> Catechol + Ammonia + CO2 + NADP+ (R00825, EC 1.14.12.1). Catalysed by anthranilate 1,2-dioxygenase small subunit: ELR70_02785.
* Salicylate <=> 2,5-Dihydroxybenzoate. Salicylate + NADH + Oxygen + H+ <=> 2,5-Dihydroxybenzoate + NAD+ + H2O (R07709, EC 1.14.13.172). Catalysed by salicylate 5-hydroxylase large subunit: ELR70_02780.
* Salicylate <=> 2,5-Dihydroxybenzoate. Salicylate + NADPH + Oxygen + H+ <=> 2,5-Dihydroxybenzoate + NADP+ + H2O (R07710, EC 1.14.13.172). Catalysed by salicylate 5-hydroxylase large subunit: ELR70_02780.
* Glycolate <=> Glyoxylate. Glycolate + NAD+ <=> Glyoxylate + NADH + H+ (R00717, EC 1.1.1.29). Catalysed by glycerate dehydrogenase: ELR70_10000.
* Fumarate + Acetoacetate <=> 4-Fumarylacetoacetate. Acetoacetate + Fumarate <=> 4-Fumarylacetoacetate + H2O (R01364, EC 3.7.1.2). Catalysed by fumarylacetoacetase: fahA (ELR70_19270).
* (S)-Malate <=> Glyoxylate. (S)-Malate + CoA <=> Acetyl-CoA + H2O + Glyoxylate (R00472, EC 2.3.3.9). Catalysed by malate synthase: ELR70_02185.
